One subsystem of Salmonella_SEED_model (Waschina/gapseqEval), a genome-scale metabolic model of an organism or community that the file does not name: 14 reactions and 13 genes.
The model file names no subsystems; reactions are grouped by the subsystem or pathway that their identifiers have in BiGG, VMH, KEGG or MetaCyc, so a group may be only a fragment of its pathway.

reaction | equation | compartment | EC | gene rule | PMID
D-Galactonate hydro-lyase | D-Galactonate → H2O + 2-Dehydro-3-deoxy-D-galactonate | cytosol_0 | 4.2.1.6 | 6666666.524383.peg.3802 or 6666666.524383.peg.3802 | -
ATP:2-dehydro-3-deoxy-galactonokinase | ATP + 2-Dehydro-3-deoxy-D-galactonate ⇌ ADP + H+ + 2-Dehydro-3-deoxy-D-galactonate 6-phosphate | cytosol_0 | 2.7.1.178, 2.7.1.58 | 6666666.524383.peg.3804 | -
2 dehydro 3 deoxy D galactonate 6 phosphate D glyceraldehyde 3 phosphate lyase pyruvate forming | 2-Dehydro-3-deoxy-D-galactonate 6-phosphate ⇌ Pyruvate + Glyceraldehyde3-phosphate | cytosol_0 | 4.1.2.21, 4.1.2.55 | 6666666.524383.peg.3803 or 6666666.524383.peg.3148 | -
UDPglucose 4-epimerase | UDP-glucose ⇌ UDP-galactose | cytosol_0 | 5.1.3.2 | 6666666.524383.peg.771 | -
UDP-D-galactopyranose furanomutase | UDP-galactose ⇌ UDP-D-galacto-1,4-furanose | cytosol_0 | 5.4.99.9 | 6666666.524383.peg.2099 | -
UTP alpha D galactose 1 phosphate uridylyltransferase | UTP + D-Galactose 1-phosphate ⇌ PPi + UDP-galactose | cytosol_0 | 2.7.7.10 | 6666666.524383.peg.770 | -
D-Galactose 6-phosphate ketol-isomerase | 6-Phospho-D-galactose ⇌ D-Tagatose 6-phosphate | cytosol_0 | 5.3.1.26 | 6666666.524383.peg.62 | -
ATP:D-tagatose-6-phosphate 1-phosphotransferase | ATP + D-Tagatose 6-phosphate ⇌ ADP + H+ + D-Tagatose 1,6-biphosphate | cytosol_0 | 2.7.1.11, 2.7.1.144, 2.7.1.56 | (6666666.524383.peg.2241 and unknown gene) or 6666666.524383.peg.4019 or 6666666.524383.peg.769 | -
Galactitol-1-phosphate:NAD oxidoreductase | NAD + Galactitol 1-phosphate ⇌ NADH + H+ + D-Tagatose 6-phosphate | cytosol_0 | 1.1.1.-, 1.1.1.251 | 6666666.524383.peg.2155 or 6666666.524383.peg.2155 | -
a-galactosidase (stachyose) | H2O + Stachyose → Galactose + Melitose | cytosol_0 | 3.2.1.22 | 6666666.524383.peg.4228 | -
melibiose galactohydrolase | H2O + Melibiose ⇌ D-Glucose + Galactose | cytosol_0 | 3.2.1.22 | 6666666.524383.peg.4228 | -
ATP:D-galactose 1-phosphotransferase | ATP + Galactose ⇌ ADP + H+ + D-Galactose 1-phosphate | cytosol_0 | 2.7.1.6 | 6666666.524383.peg.769 | -
Raffinose galactohydrolase | H2O + Melitose → Sucrose + Galactose | cytosol_0 | 3.2.1.22 | 6666666.524383.peg.4228 | -
rxn03838 | H2O + Manninotriose → Galactose + Melibiose | cytosol_0 | 3.2.1.22 | 6666666.524383.peg.4228 | -

Subsystem: Galactose metabolism